# Biosynthesis of amino acids - Agrilactobacillus fermenti
KEGG pathway afk01230
Organism: Agrilactobacillus fermenti (Prokaryotes > Bacteria > Bacilli > Agrilactobacillus)
Genes are placed on KEGG's reference pathway by orthology. The organism may not use every step.
Only part of this genome's gene assignments is listed here.
Class: Pathway map

This map presents a modular architecture of the biosynthesis pathways of twenty amino acids, which may be viewed as consisting of the core part and its extensions. The core part is the KEGG module for conversion of three-carbon compounds from glyceraldehyde-3P to pyruvate, together with the pathways around serine and glycine. This KEGG module is the most conserved one in the KEGG MODULE database and is found in almost all the completely sequenced genomes. The extensions are the pathways containing the reaction modules RM001, RM033, RM032, and RM002 for biosynthesis of branched-chain amino acids (left) and basic amino acids (bottom), and the pathways for biosynthesis of histidine and aromatic amino acids (top right). It is interesting to note that the so-called essential amino acids that cannot be synthesized in human and other organisms generally appear in these extensions. Furthermore, the bottom extension of basic amino acids appears to be most divergent containing multiple pathways for lysine biosynthesis and multiple gene sets for arginine biosynthesis.

## Lysine biosynthesis, acetyl-DAP pathway, aspartate => lysine (module M00525, complete in this genome)
(1) L-Aspartate => 4-Phospho-L-aspartate. ATP + L-Aspartate <=> ADP + 4-Phospho-L-aspartate (R00480, EC 2.7.2.4). Catalysed by aspartate kinase: ACNAN0_07720.
(2) 4-Phospho-L-aspartate => L-Aspartate 4-semialdehyde. L-Aspartate 4-semialdehyde + Orthophosphate + NADP+ <=> 4-Phospho-L-aspartate + NADPH + H+ (R02291, EC 1.2.1.11). Catalysed by aspartate-semialdehyde dehydrogenase: ACNAN0_07385.
(3) L-Aspartate 4-semialdehyde => (2S,4S)-4-Hydroxy-2,3,4,5-tetrahydrodipicolinate. L-Aspartate 4-semialdehyde + Pyruvate <=> (2S,4S)-4-Hydroxy-2,3,4,5-tetrahydrodipicolinate + H2O (R10147, EC 4.3.3.7). Catalysed by 4-hydroxy-tetrahydrodipicolinate synthase: dapA (ACNAN0_07380).
(4) (2S,4S)-4-Hydroxy-2,3,4,5-tetrahydrodipicolinate => 2,3,4,5-Tetrahydrodipicolinate. 2,3,4,5-Tetrahydrodipicolinate + NAD+ + H2O <=> (2S,4S)-4-Hydroxy-2,3,4,5-tetrahydrodipicolinate + NADH + H+ (R04198, EC 1.17.1.8). Catalysed by 4-hydroxy-tetrahydrodipicolinate reductase: dapB (ACNAN0_07120). Alternatively: 2,3,4,5-Tetrahydrodipicolinate + NADP+ + H2O <=> (2S,4S)-4-Hydroxy-2,3,4,5-tetrahydrodipicolinate + NADPH + H+ (R04199, EC 1.17.1.8). Catalysed by 4-hydroxy-tetrahydrodipicolinate reductase: dapB.
(5) 2,3,4,5-Tetrahydrodipicolinate => N-Acetyl-L-2-amino-6-oxopimelate. 2,3,4,5-Tetrahydrodipicolinate + Acetyl-CoA + H2O <=> N-Acetyl-L-2-amino-6-oxopimelate + CoA (R04364, EC 2.3.1.89). Catalysed by tetrahydrodipicolinate N-acetyltransferase: dapD (ACNAN0_08695).
(6) N-Acetyl-L-2-amino-6-oxopimelate => N6-Acetyl-LL-2,6-diaminoheptanedioate. N6-Acetyl-LL-2,6-diaminoheptanedioate + 2-Oxoglutarate <=> N-Acetyl-L-2-amino-6-oxopimelate + L-Glutamate (R04467, EC 2.6.1.-). Catalysed by aminotransferase: ACNAN0_10215.
(7) N6-Acetyl-LL-2,6-diaminoheptanedioate => LL-2,6-Diaminoheptanedioate. N6-Acetyl-LL-2,6-diaminoheptanedioate + H2O <=> Acetate + LL-2,6-Diaminoheptanedioate (R02733, EC 3.5.1.47). Catalysed by N-acetyldiaminopimelate deacetylase: ACNAN0_08690.
(8) LL-2,6-Diaminoheptanedioate <=> meso-2,6-Diaminoheptanedioate (R02735, EC 5.1.1.7). Catalysed by diaminopimelate epimerase: dapF (ACNAN0_07630).
(9) meso-2,6-Diaminoheptanedioate => L-Lysine. meso-2,6-Diaminoheptanedioate <=> L-Lysine + CO2 (R00451, EC 4.1.1.20). Catalysed by diaminopimelate decarboxylase: lysA (ACNAN0_06650).

## Glycolysis, core module involving three-carbon compounds (module M00002, complete in this genome)
(1) Glycerone phosphate <=> D-Glyceraldehyde 3-phosphate. D-Glyceraldehyde 3-phosphate <=> Glycerone phosphate (R01015, EC 5.3.1.1). Catalysed by triosephosphate isomerase (TIM): tpiA (ACNAN0_04010).
(2) D-Glyceraldehyde 3-phosphate <=> 3-Phospho-D-glyceroyl phosphate. D-Glyceraldehyde 3-phosphate + Orthophosphate + NAD+ <=> 3-Phospho-D-glyceroyl phosphate + NADH + H+ (R01061, EC 1.2.1.12). Catalysed by glyceraldehyde 3-phosphate dehydrogenase (phosphorylating): gap (ACNAN0_04000).
(3) 3-Phospho-D-glyceroyl phosphate <=> 3-Phospho-D-glycerate. ATP + 3-Phospho-D-glycerate <=> ADP + 3-Phospho-D-glyceroyl phosphate (R01512, EC 2.7.2.3). Catalysed by phosphoglycerate kinase: ACNAN0_04005.
(4) 3-Phospho-D-glycerate <=> 2-Phospho-D-glycerate. 2-Phospho-D-glycerate <=> 3-Phospho-D-glycerate (R01518, EC 5.4.2.11). Catalysed by 2,3-bisphosphoglycerate-dependent phosphoglycerate mutase: ACNAN0_01415, ACNAN0_09220.
(5) 2-Phospho-D-glycerate <=> Phosphoenolpyruvate. 2-Phospho-D-glycerate <=> Phosphoenolpyruvate + H2O (R00658, EC 4.2.1.11). Catalysed by enolase 1/2/3: eno (ACNAN0_04015).
(6) Phosphoenolpyruvate => Pyruvate. ATP + Pyruvate <=> ADP + Phosphoenolpyruvate (R00200, EC 2.7.1.40). Catalysed by pyruvate kinase: pyk (ACNAN0_07215).

## Threonine biosynthesis, aspartate => homoserine => threonine (module M00018, complete in this genome)
(1) L-Aspartate => 4-Phospho-L-aspartate. Reaction R00480 (ACNAN0_07720), as in step 1 of module M00525.
(2) 4-Phospho-L-aspartate => L-Aspartate 4-semialdehyde. Reaction R02291 (ACNAN0_07385), as in step 2 of module M00525.
(3) L-Aspartate 4-semialdehyde => L-Homoserine. L-Homoserine + NAD+ <=> L-Aspartate 4-semialdehyde + NADH + H+ (R01773, EC 1.1.1.3). Catalysed by homoserine dehydrogenase: ACNAN0_10915. Alternatively: L-Homoserine + NADP+ <=> L-Aspartate 4-semialdehyde + NADPH + H+ (R01775, EC 1.1.1.3). Catalysed by homoserine dehydrogenase: ACNAN0_10915.
(4) L-Homoserine => O-Phospho-L-homoserine. ATP + L-Homoserine <=> ADP + O-Phospho-L-homoserine (R01771, EC 2.7.1.39). Catalysed by homoserine kinase: thrB (ACNAN0_09225), thrB (ACNAN0_10910).
(5) O-Phospho-L-homoserine => L-Threonine. O-Phospho-L-homoserine + H2O <=> L-Threonine + Orthophosphate (R01466, EC 4.2.3.1). Catalysed by threonine synthase: thrC (ACNAN0_06685).

## Formaldehyde assimilation, ribulose monophosphate pathway (module M00345, complete in this genome)
(1) D-Ribulose 5-phosphate + Formaldehyde <=> D-arabino-Hex-3-ulose 6-phosphate (R05338, EC 4.1.2.43). Catalysed by 3-hexulose-6-phosphate synthase: ACNAN0_12000.
(2) D-arabino-Hex-3-ulose 6-phosphate <=> D-Fructose 6-phosphate (R05339, EC 5.3.1.27). Catalysed by 6-phospho-3-hexuloisomerase: hxlB (ACNAN0_11995).
(3) D-Fructose 6-phosphate <=> D-Fructose 1,6-bisphosphate. ATP + D-Fructose 6-phosphate <=> ADP + D-Fructose 1,6-bisphosphate (R00756, EC 2.7.1.11). Catalysed by 6-phosphofructokinase 1: pfkA (ACNAN0_07220).
(4) D-Fructose 1,6-bisphosphate <=> D-Glyceraldehyde 3-phosphate. D-Fructose 1,6-bisphosphate <=> Glycerone phosphate + D-Glyceraldehyde 3-phosphate (R01068, EC 4.1.2.13). Catalysed by fructose-bisphosphate aldolase, class II: fba (ACNAN0_12790).

## Citrate cycle, first carbon oxidation, oxaloacetate => 2-oxoglutarate (module M00010, complete in this genome)
(1) Oxaloacetate + Acetyl-CoA => Citrate. Citrate + CoA <=> Acetyl-CoA + H2O + Oxaloacetate (R00351, EC 2.3.3.5). Catalysed by 2-methylcitrate synthase: ACNAN0_06960.
(2) Citrate => Isocitrate. Citrate <=> cis-Aconitate + H2O (R01325, EC 4.2.1.3). Catalysed by aconitate hydratase A / 2-methylisocitrate dehydratase: acnA (ACNAN0_06965). Then: Isocitrate <=> cis-Aconitate + H2O (R01900, EC 4.2.1.3). Catalysed by aconitate hydratase A / 2-methylisocitrate dehydratase: acnA. Alternatively: Citrate <=> Isocitrate (R01324, EC 4.2.1.3). Catalysed by aconitate hydratase A / 2-methylisocitrate dehydratase: acnA.
(3) Isocitrate => 2-Oxoglutarate. Isocitrate + NADP+ <=> Oxalosuccinate + NADPH + H+ (R01899, EC 1.1.1.42). Catalysed by isocitrate dehydrogenase: icd (ACNAN0_06955). Then: Oxalosuccinate <=> 2-Oxoglutarate + CO2 (R00268, EC 1.1.1.42). Catalysed by isocitrate dehydrogenase: icd. Alternatively: Isocitrate + NADP+ <=> 2-Oxoglutarate + CO2 + NADPH + H+ (R00267, EC 1.1.1.42). Catalysed by isocitrate dehydrogenase: icd.

## Valine/isoleucine biosynthesis, pyruvate => valine / 2-oxobutanoate => isoleucine (module M00019, partly present)
(1) Pyruvate => (S)-2-Acetolactate. Reaction R00226.
(2) (S)-2-Acetolactate <=> 3-Hydroxy-3-methyl-2-oxobutanoic acid (R05071, EC 1.1.1.86). Catalysed by ketol-acid reductoisomerase: ilvC (ACNAN0_10105).
(3) 3-Hydroxy-3-methyl-2-oxobutanoic acid => (R)-2,3-Dihydroxy-3-methylbutanoate. (R)-2,3-Dihydroxy-3-methylbutanoate + NADP+ <=> 3-Hydroxy-3-methyl-2-oxobutanoic acid + NADPH + H+ (R04440, EC 1.1.1.86). Catalysed by ketol-acid reductoisomerase: ilvC.
Alternative to steps 2-3: (S)-2-Acetolactate => (R)-2,3-Dihydroxy-3-methylbutanoate. (R)-2,3-Dihydroxy-3-methylbutanoate + NADP+ <=> (S)-2-Acetolactate + NADPH + H+ (R04439, EC 1.1.1.86). Catalysed by ketol-acid reductoisomerase: ilvC.
(4) (R)-2,3-Dihydroxy-3-methylbutanoate => 3-Methyl-2-oxobutanoic acid. (R)-2,3-Dihydroxy-3-methylbutanoate <=> 3-Methyl-2-oxobutanoic acid + H2O (R04441, EC 4.2.1.9). Catalysed by dihydroxy-acid dehydratase: ilvD (ACNAN0_11745).
(5) 3-Methyl-2-oxobutanoic acid <=> L-Valine. Reaction R01214.
(6) New starting compound: 2-Oxobutanoate => (S)-2-Aceto-2-hydroxybutanoate. Reaction R08648.
(7) (S)-2-Aceto-2-hydroxybutanoate <=> (R)-3-Hydroxy-3-methyl-2-oxopentanoate (R05069, EC 1.1.1.86). Catalysed by ketol-acid reductoisomerase: ilvC.
(8) (R)-3-Hydroxy-3-methyl-2-oxopentanoate => (R)-2,3-Dihydroxy-3-methylpentanoate. (R)-2,3-Dihydroxy-3-methylpentanoate + NADP+ <=> (R)-3-Hydroxy-3-methyl-2-oxopentanoate + NADPH + H+ (R05068, EC 1.1.1.86). Catalysed by ketol-acid reductoisomerase: ilvC.
(9) (R)-2,3-Dihydroxy-3-methylpentanoate => (S)-3-Methyl-2-oxopentanoic acid. (R)-2,3-Dihydroxy-3-methylpentanoate <=> (S)-3-Methyl-2-oxopentanoic acid + H2O (R05070, EC 4.2.1.9). Catalysed by dihydroxy-acid dehydratase: ilvD.
(10) (S)-3-Methyl-2-oxopentanoic acid <=> L-Isoleucine. Reaction R02199.

## Shikimate pathway, phosphoenolpyruvate + erythrose-4P => chorismate (module M00022, partly present)
(1) Phosphoenolpyruvate + D-Erythrose 4-phosphate => 2-Dehydro-3-deoxy-D-arabino-heptonate 7-phosphate. Phosphoenolpyruvate + D-Erythrose 4-phosphate + H2O <=> 2-Dehydro-3-deoxy-D-arabino-heptonate 7-phosphate + Orthophosphate (R01826, EC 2.5.1.54). Catalysed by 3-deoxy-7-phosphoheptulonate synthase: aroF (ACNAN0_11375).
(2) 2-Dehydro-3-deoxy-D-arabino-heptonate 7-phosphate => 3-Dehydroquinate. 2-Dehydro-3-deoxy-D-arabino-heptonate 7-phosphate <=> 3-Dehydroquinate + Orthophosphate (R03083, EC 4.2.3.4). Catalysed by 3-dehydroquinate synthase: aroB (ACNAN0_11370).
(3) 3-Dehydroquinate => 3-Dehydroshikimate. 3-Dehydroquinate <=> 3-Dehydroshikimate + H2O (R03084, EC 4.2.1.10). Catalysed by 3-dehydroquinate dehydratase I: aroD (ACNAN0_11315).
(4) 3-Dehydroshikimate => Shikimate. Reaction R02413.
(5) Shikimate => Shikimate 3-phosphate. Reaction R02412.
(6) Shikimate 3-phosphate => 5-O-(1-Carboxyvinyl)-3-phosphoshikimate. Phosphoenolpyruvate + Shikimate 3-phosphate <=> Orthophosphate + 5-O-(1-Carboxyvinyl)-3-phosphoshikimate (R03460, EC 2.5.1.19). Catalysed by 3-phosphoshikimate 1-carboxyvinyltransferase: aroA (ACNAN0_12365).
(7) 5-O-(1-Carboxyvinyl)-3-phosphoshikimate => Chorismate. 5-O-(1-Carboxyvinyl)-3-phosphoshikimate <=> Chorismate + Orthophosphate (R01714, EC 4.2.3.5). Catalysed by chorismate synthase: aroC (ACNAN0_12370).

## Pentose phosphate pathway, non-oxidative phase, fructose-6P => ribose-5P (module M00007, partly present)
(1) D-Fructose 6-phosphate + D-Glyceraldehyde 3-phosphate <=> D-Erythrose 4-phosphate + D-Xylulose 5-phosphate (R01067, EC 2.2.1.1). Catalysed by transketolase: tkt (ACNAN0_11380).
(2) D-Erythrose 4-phosphate + D-Fructose 6-phosphate <=> Sedoheptulose 7-phosphate + D-Glyceraldehyde 3-phosphate. Reaction R08575.
(3) Sedoheptulose 7-phosphate + D-Glyceraldehyde 3-phosphate <=> D-Ribose 5-phosphate + D-Xylulose 5-phosphate (R01641, EC 2.2.1.1). Catalysed by transketolase: tkt.
(4) D-Xylulose 5-phosphate <=> D-Ribulose 5-phosphate. D-Ribulose 5-phosphate <=> D-Xylulose 5-phosphate (R01529, EC 5.1.3.1). Catalysed by ribulose-phosphate 3-epimerase: rpe (ACNAN0_06125).
(5) D-Ribulose 5-phosphate <=> D-Ribose 5-phosphate. D-Ribose 5-phosphate <=> D-Ribulose 5-phosphate (R01056, EC 5.3.1.6). Catalysed by ribose 5-phosphate isomerase A: rpiA (ACNAN0_06690), rpiA (ACNAN0_09160).

## Isoleucine biosynthesis, pyruvate => 2-oxobutanoate (module M00535, partly present)
(1) Pyruvate => (R)-2-Methylmalate. Reaction R07399.
(2) (R)-2-Methylmalate => 2-Methylmaleate. (R)-2-Methylmalate <=> 2-Methylmaleate + H2O (R03896, EC 4.2.1.35). Catalysed by 3-isopropylmalate/(R)-2-methylmalate dehydratase large subunit: leuC (ACNAN0_12120); 3-isopropylmalate/(R)-2-methylmalate dehydratase small subunit: leuD (ACNAN0_12125).
(3) 2-Methylmaleate => D-erythro-3-Methylmalate. 2-Methylmaleate + H2O <=> D-erythro-3-Methylmalate (R03898, EC 4.2.1.35). Catalysed by 3-isopropylmalate/(R)-2-methylmalate dehydratase large subunit: leuC; 3-isopropylmalate/(R)-2-methylmalate dehydratase small subunit: leuD.
(4) D-erythro-3-Methylmalate => 2-Oxobutanoate. 2-Oxobutanoate + CO2 + NADH + H+ <=> D-erythro-3-Methylmalate + NAD+ (R00994, EC 1.1.1.85). Catalysed by 3-isopropylmalate dehydrogenase: leuB (ACNAN0_12115).

## Serine biosynthesis, glycerate-3P => serine (module M00020, partly present)
(1) 3-Phospho-D-glycerate <=> 3-Phosphonooxypyruvate. 3-Phospho-D-glycerate + NAD+ <=> 3-Phosphonooxypyruvate + NADH + H+ (R01513, EC 1.1.1.95). Catalysed by D-3-phosphoglycerate dehydrogenase / 2-oxoglutarate reductase: ACNAN0_01015.
(2) 3-Phosphonooxypyruvate <=> O-Phospho-L-serine. O-Phospho-L-serine + 2-Oxoglutarate <=> 3-Phosphonooxypyruvate + L-Glutamate (R04173, EC 2.6.1.52). Catalysed by phosphoserine aminotransferase: serC (ACNAN0_01010).
(3) O-Phospho-L-serine => L-Serine. Reaction R00582.

## Arginine biosynthesis, ornithine => arginine (module M00844, partly present)
(1) Carbamoyl phosphate + L-Ornithine => L-Citrulline. Carbamoyl phosphate + L-Ornithine <=> Orthophosphate + L-Citrulline (R01398, EC 2.1.3.3). Catalysed by ornithine carbamoyltransferase: argF (ACNAN0_04920).
(2) L-Citrulline + L-Aspartate => N-(L-Arginino)succinate. Reaction R01954.
(3) N-(L-Arginino)succinate => L-Arginine + Fumarate. N-(L-Arginino)succinate <=> Fumarate + L-Arginine (R01086, EC 4.3.2.1). Catalysed by argininosuccinate lyase: argH (ACNAN0_11565).

## Further reactions
N-Succinyl-LL-2,6-diaminoheptanedioate => LL-2,6-Diaminoheptanedioate. N-Succinyl-LL-2,6-diaminoheptanedioate + H2O <=> Succinate + LL-2,6-Diaminoheptanedioate (R02734, EC 3.5.1.18). Catalysed by succinyl-diaminopimelate desuccinylase: ACNAN0_04795.
N-Acetyl-L-glutamate => N-Acetyl-L-glutamate 5-phosphate. ATP + N-Acetyl-L-glutamate <=> ADP + N-Acetyl-L-glutamate 5-phosphate (R02649, EC 2.7.2.8). Catalysed by acetylglutamate kinase: argB (ACNAN0_04930).
N-Acetyl-L-glutamate 5-phosphate => N-Acetyl-L-glutamate 5-semialdehyde. N-Acetyl-L-glutamate 5-semialdehyde + Orthophosphate + NADP+ <=> N-Acetyl-L-glutamate 5-phosphate + NADPH + H+ (R03443, EC 1.2.1.38). Catalysed by N-acetyl-gamma-glutamyl-phosphate reductase: argC (ACNAN0_04940).
L-Threonine => 2-Oxobutanoate. L-Threonine <=> 2-Oxobutanoate + Ammonia (R00996, EC 4.3.1.19). Catalysed by threonine dehydratase: ilvA (ACNAN0_10120).
L-Methionine => S-Adenosyl-L-methionine. Orthophosphate + Diphosphate + S-Adenosyl-L-methionine <=> ATP + L-Methionine + H2O (R00177, EC 2.5.1.6). Catalysed by S-adenosylmethionine synthetase: metK (ACNAN0_08250).
L-Glutamate => L-Glutamyl 5-phosphate. ATP + L-Glutamate <=> ADP + L-Glutamyl 5-phosphate (R00239, EC 2.7.2.11). Catalysed by glutamate 5-kinase: proB (ACNAN0_05385).
O-Acetyl-L-serine + Hydrogen sulfide => L-Cysteine. O-Acetyl-L-serine + Hydrogen sulfide <=> L-Cysteine + Acetate (R00897, EC 2.5.1.47). Catalysed by cysteine synthase: cysK (ACNAN0_04550).
D-Ribose 5-phosphate => 5-Phospho-alpha-D-ribose 1-diphosphate. ATP + D-Ribose 5-phosphate <=> AMP + 5-Phospho-alpha-D-ribose 1-diphosphate (R01049, EC 2.7.6.1). Catalysed by ribose-phosphate pyrophosphokinase: ACNAN0_00310, ACNAN0_09970.
L-Histidinol phosphate => L-Histidinol. L-Histidinol phosphate + H2O <=> L-Histidinol + Orthophosphate (R03013, EC 3.1.3.15). Catalysed by histidinol-phosphatase (PHP family): hisJ (ACNAN0_04965).
Pyruvate => Oxaloacetate. ATP + Pyruvate + HCO3- <=> ADP + Orthophosphate + Oxaloacetate (R00344, EC 6.4.1.1). Catalysed by pyruvate carboxylase: ACNAN0_07445.
alpha-Isopropylmalate => (2R,3S)-3-Isopropylmalate. (2R,3S)-3-Isopropylmalate <=> alpha-Isopropylmalate (R10170, EC 4.2.1.33). Catalysed by 3-isopropylmalate/(R)-2-methylmalate dehydratase large subunit: leuC; 3-isopropylmalate/(R)-2-methylmalate dehydratase small subunit: leuD.
(2R,3S)-3-Isopropylmalate => 4-Methyl-2-oxopentanoate. (2R,3S)-3-Isopropylmalate + NAD+ <=> 4-Methyl-2-oxopentanoate + CO2 + NADH + H+ (R10052, EC 1.1.1.85). Catalysed by 3-isopropylmalate dehydrogenase: leuB.
L-Aspartate => L-Asparagine. ATP + L-Aspartate + L-Glutamine + H2O <=> AMP + Diphosphate + L-Asparagine + L-Glutamate (R00578, EC 6.3.5.4). Catalysed by asparagine synthase (glutamine-hydrolysing): asnB (ACNAN0_00590).
L-Glutamate => L-Glutamine. ATP + L-Glutamate + Ammonia <=> ADP + Orthophosphate + L-Glutamine (R00253, EC 6.3.1.2). Catalysed by glutamine synthetase: glnA (ACNAN0_05950).
L-Glutamine => L-Glutamate. 2 L-Glutamate + NADP+ <=> L-Glutamine + 2-Oxoglutarate + NADPH + H+ (R00114, EC 1.4.1.13). Catalysed by glutamate synthase (NADPH) large chain: gltB (ACNAN0_04975).
Glycine <=> L-Serine. 5,10-Methylenetetrahydrofolate + Glycine + H2O <=> Tetrahydrofolate + L-Serine (R00945, EC 2.1.2.1). Catalysed by glycine hydroxymethyltransferase: glyA (ACNAN0_08035).
L-Serine => Pyruvate. L-Serine <=> Pyruvate + Ammonia (R00220, EC 4.3.1.17, 4.3.1.19). Catalysed by L-serine dehydratase: sdaAB (ACNAN0_02935), sdaAA (ACNAN0_02940); threonine dehydratase: ilvA.
O-Phospho-L-serine => L-Cysteine. O-Phospho-L-serine + Hydrogen sulfide <=> L-Cysteine + Orthophosphate (R07274, EC 2.5.1.47). Catalysed by cysteine synthase: cysK.

## Modules complete in this genome
Cysteine biosynthesis, serine => cysteine (M00021)
Ornithine biosynthesis, glutamate => ornithine (M00028)
Formaldehyde assimilation, ribulose monophosphate pathway (M00345)
Citrate cycle, first carbon oxidation, oxaloacetate => 2-oxoglutarate (M00010)
Glycolysis, core module involving three-carbon compounds (M00002)
PRPP biosynthesis, ribose-5P => PRPP (M00005)
Lysine biosynthesis, acetyl-DAP pathway, aspartate => lysine (M00525)
Proline biosynthesis, glutamate => proline (M00015)
Threonine biosynthesis, aspartate => homoserine => threonine (M00018)
Pentose phosphate pathway, archaea, fructose-6P => ribose-5P (M00580)
Leucine biosynthesis, 2-oxoisovalerate => 2-oxoisocaproate (M00432)
